Purine metabolism in an organism or community that the file does not name
Subsystem of Psychrobacter_sp_S40_bc35_testmultiplegenomes (TheMEMOLab/SalmonMicrobialGenomeAtlas_SMGA), a genome-scale metabolic model of an organism or community that the file does not name. It holds 60 reactions and 47 genes.
The model file names no subsystems; reactions are grouped by the subsystem or pathway that their identifiers have in BiGG, VMH, KEGG or MetaCyc, so a group may be only a fragment of its pathway.

1. ATP diphosphohydrolase diphosphate forming, EC 3.6.1.8
   ATP + H2O → 2 H+ + Diphosphate + AMP  (cytosol)
   Genes: Psychrobacter_sp._S40_bc35__testmultiplegenomes.RAST.CDS.1162

2. ATP diphosphate lyase cyclizing 3 5 cyclic AMP forming, EC 4.6.1.1
   ATP → H+ + Diphosphate + CAMP  (cytosol)
   Genes: Psychrobacter_sp._S40_bc35__testmultiplegenomes.RAST.CDS.168

3. adenosine 3 5 phosphate 5 nucleotidohydrolase, EC 3.1.4.17, 3.1.4.53
   H2O + CAMP ⇌ H+ + AMP  (cytosol)
   Genes: Psychrobacter_sp._S40_bc35__testmultiplegenomes.RAST.CDS.754

4. P1 P4 bis5 adenosyl tetraphosphate nucleotidebisphosphohydrolase, EC 3.6.1.41
   H2O + P1,P4-Bis(5'-adenosyl) tetraphosphate → 2 ADP  (cytosol)
   Genes: Psychrobacter_sp._S40_bc35__testmultiplegenomes.RAST.CDS.2431

5. ATP AMP phosphotransferase, EC 2.7.4.3
   ATP + H+ + AMP ⇌ 2 ADP  (cytosol)
   Genes: Psychrobacter_sp._S40_bc35__testmultiplegenomes.RAST.CDS.1983

6. Adenosine 5 monophosphate phosphohydrolase, EC 3.1.3.5
   H2O + AMP → Phosphate + Adenosine  (cytosol)
   Genes: Psychrobacter_sp._S40_bc35__testmultiplegenomes.RAST.CDS.107 or Psychrobacter_sp._S40_bc35__testmultiplegenomes.RAST.CDS.656

7. ATP adenosine 5 phosphotransferase, EC 2.7.1.20, 2.7.1.74
   ATP + Adenosine → H+ + ADP + AMP  (cytosol)
   Genes: unknown gene

8. Adenosine aminohydrolase, EC 3.5.4.4
   H2O + H+ + Adenosine → Ammonium + Inosine  (cytosol)
   Genes: Psychrobacter_sp._S40_bc35__testmultiplegenomes.RAST.CDS.1634

9. ATP GDP phosphotransferase, EC 2.7.4.6
   ATP + GDP ⇌ ADP + GTP  (cytosol)
   Genes: Psychrobacter_sp._S40_bc35__testmultiplegenomes.RAST.CDS.120

10. GTP phosphohydrolase, EC 3.6.1.15, 3.6.1.5, 3.6.5.1
   H2O + GTP → H+ + Phosphate + GDP  (cytosol)
   Genes: Psychrobacter_sp._S40_bc35__testmultiplegenomes.RAST.CDS.1987

11. guanosine 3 5 bisdiphosphate 3 diphosphohydrolase, EC 3.1.7.2
   H2O + Guanosine 3',5'-bis(diphosphate) → Diphosphate + GDP  (cytosol)
   Genes: Psychrobacter_sp._S40_bc35__testmultiplegenomes.RAST.CDS.352

12. GTP diphosphohydrolase diphosphate forming, EC 3.6.1.19, 3.6.1.8
   H2O + GTP → 2 H+ + Diphosphate + GMP  (cytosol)
   Genes: Psychrobacter_sp._S40_bc35__testmultiplegenomes.RAST.CDS.1162

13. ATP GMP phosphotransferase, EC 2.7.4.8
   ATP + H+ + GMP ⇌ ADP + GDP  (cytosol)
   Genes: Psychrobacter_sp._S40_bc35__testmultiplegenomes.RAST.CDS.350

14. Guanosine 5 monophosphate phosphohydrolase, EC 3.1.3.5
   H2O + GMP → Phosphate + Guanosine  (cytosol)
   Genes: Psychrobacter_sp._S40_bc35__testmultiplegenomes.RAST.CDS.107 or Psychrobacter_sp._S40_bc35__testmultiplegenomes.RAST.CDS.656 or Psychrobacter_sp._S40_bc35__testmultiplegenomes.RAST.CDS.1246

15. ATP GTP 3 diphosphotransferase, EC 2.7.6.5
   ATP + GTP → 2 H+ + AMP + Guanosine 3'-diphosphate 5'-triphosphate  (cytosol)
   Genes: Psychrobacter_sp._S40_bc35__testmultiplegenomes.RAST.CDS.1515 or Psychrobacter_sp._S40_bc35__testmultiplegenomes.RAST.CDS.352

16. ATP sulfate adenylyltransferase, EC 2.7.7.4
   ATP + Sulfate ⇌ Diphosphate + Adenosine 5'-phosphosulfate  (cytosol)
   Genes: Psychrobacter_sp._S40_bc35__testmultiplegenomes.RAST.CDS.2522

17. ATP IDP phosphotransferase, EC 2.7.4.6
   ATP + IDP ⇌ ADP + ITP  (cytosol)
   Genes: Psychrobacter_sp._S40_bc35__testmultiplegenomes.RAST.CDS.120

18. Inosine 5 triphosphate pyrophosphohydrolase, EC 3.6.1.-, 3.6.1.19, 3.6.1.8
   H2O + ITP → 2 H+ + Diphosphate + IMP  (cytosol)
   Genes: Psychrobacter_sp._S40_bc35__testmultiplegenomes.RAST.CDS.622

19. Inosine 5 monophosphate phosphohydrolase, EC 3.1.3.5, 3.1.3.99
   H2O + IMP → Phosphate + Inosine  (cytosol)
   Genes: Psychrobacter_sp._S40_bc35__testmultiplegenomes.RAST.CDS.107 or Psychrobacter_sp._S40_bc35__testmultiplegenomes.RAST.CDS.656 or Psychrobacter_sp._S40_bc35__testmultiplegenomes.RAST.CDS.1246

20. IMP 1 2 hydrolase decyclizing, EC 2.1.2.3, 3.5.4.10
   H2O + IMP ⇌ 5-Formamido-1-(5-phospho-D-ribosyl)imidazole-4-carboxamide  (cytosol)
   Genes: Psychrobacter_sp._S40_bc35__testmultiplegenomes.RAST.CDS.3072

21. 10 Formyltetrahydrofolate 5 phosphoribosyl 5 amino 4 imidazolecarboxamide formyltransferase, EC 2.1.2.3
   10-Formyltetrahydrofolate + 5-Amino-1-(5-Phospho-D-ribosyl)imidazole-4-carboxamide ⇌ 5,6,7,8-Tetrahydrofolate + 5-Formamido-1-(5-phospho-D-ribosyl)imidazole-4-carboxamide  (cytosol)
   Genes: Psychrobacter_sp._S40_bc35__testmultiplegenomes.RAST.CDS.3072

22. 10 Formyltetrahydrofolate 5 phosphoribosylglycinamide formyltransferase, EC 2.1.2.2
   10-Formyltetrahydrofolate + N1-(5-Phospho-D-ribosyl)glycinamide ⇌ H+ + 5,6,7,8-Tetrahydrofolate + N2-Formyl-N1-(5-phospho-D-ribosyl)glycinamide  (cytosol)
   Genes: Psychrobacter_sp._S40_bc35__testmultiplegenomes.RAST.CDS.163

23. 5 Phosphoribosylformylglycinamide L glutamine amido ligase ADP forming, EC 6.3.5.3
   ATP + H2O + L-Glutamine + N2-Formyl-N1-(5-phospho-D-ribosyl)glycinamide → H+ + ADP + Phosphate + L-Glutamate + 2-(Formamido)-N1-(5-phospho-D-ribosyl)acetamidine  (cytosol)
   Genes: (Psychrobacter_sp._S40_bc35__testmultiplegenomes.RAST.CDS.1292 or Psychrobacter_sp._S40_bc35__testmultiplegenomes.RAST.CDS.1291) and (Psychrobacter_sp._S40_bc35__testmultiplegenomes.RAST.CDS.1292 or Psychrobacter_sp._S40_bc35__testmultiplegenomes.RAST.CDS.1291)

24. 2 Formamido N1 5 phosphoribosylacetamidine cyclo ligase ADP forming, EC 6.3.3.1
   ATP + 2-(Formamido)-N1-(5-phospho-D-ribosyl)acetamidine → H+ + ADP + Phosphate + 5-amino-1-(5-phospho-D-ribosyl)imidazole  (cytosol)
   Genes: Psychrobacter_sp._S40_bc35__testmultiplegenomes.RAST.CDS.162

25. 5 amino 1 5 phospho D ribosylimidazole carbon dioxide ligase ADP forming, EC 6.3.4.18
   ATP + Bicarbonate + 5-amino-1-(5-phospho-D-ribosyl)imidazole → H+ + ADP + Phosphate + 5-phosphoribosyl-5-carboxyaminoimidazole  (cytosol)
   Genes: Psychrobacter_sp._S40_bc35__testmultiplegenomes.RAST.CDS.1417

26. 5 carboxyamino 1 5 phospho D ribosylimidazole carboxymutase, EC 5.4.99.18
   5-phosphoribosyl-5-carboxyaminoimidazole ⇌ 5-amino-1-(5-phospho-D-ribosyl)imidazole-4-carboxylate  (cytosol)
   Genes: Psychrobacter_sp._S40_bc35__testmultiplegenomes.RAST.CDS.1418

27. 1 5 Phosphoribosyl 5 amino 4 carboxyimidazole L aspartate ligase ADP forming, EC 6.3.2.6
   ATP + L-Aspartate + 5-amino-1-(5-phospho-D-ribosyl)imidazole-4-carboxylate → H+ + ADP + Phosphate + (S)-2-[5-Amino-1-(5-phospho-D-ribosyl)imidazole-4-carboxamido]succinate  (cytosol)
   Genes: Psychrobacter_sp._S40_bc35__testmultiplegenomes.RAST.CDS.1219

28. 1 5 Phosphoribosyl 5 amino 4 N succinocarboxamide imidazole AMP lyase, EC 4.3.2.2
   (S)-2-[5-Amino-1-(5-phospho-D-ribosyl)imidazole-4-carboxamido]succinate ⇌ H+ + Fumarate + 5-Amino-1-(5-Phospho-D-ribosyl)imidazole-4-carboxamide  (cytosol)
   Genes: Psychrobacter_sp._S40_bc35__testmultiplegenomes.RAST.CDS.2753

29. 1 5 Phosphoribosyl 5 amino 4 imidazolecarboxamide pyrophosphate phosphoribosyltransferase, EC 2.4.2.7
   H+ + Diphosphate + 5-Amino-1-(5-Phospho-D-ribosyl)imidazole-4-carboxamide ⇌ 5-Phospho-alpha-D-ribose 1-diphosphate + 5a4icamide  (cytosol)
   Genes: Psychrobacter_sp._S40_bc35__testmultiplegenomes.RAST.CDS.2677

30. AMP diphosphate phospho D ribosyltransferase, EC 2.4.2.7, 2.4.2.8
   5-Phospho-alpha-D-ribose 1-diphosphate + Adenine → H+ + Diphosphate + AMP  (cytosol)
   Genes: Psychrobacter_sp._S40_bc35__testmultiplegenomes.RAST.CDS.2677

31. 5 phosphoribosylamine diphosphate phospho alpha D ribosyltransferase glutamate amidating, EC 2.4.2.14
   H2O + L-Glutamine + 5-Phospho-alpha-D-ribose 1-diphosphate → H+ + Diphosphate + L-Glutamate + 5-Phospho-beta-D-ribosylamine  (cytosol)
   Genes: Psychrobacter_sp._S40_bc35__testmultiplegenomes.RAST.CDS.2807

32. 5 Phospho D ribosylamine glycine ligase ADP forming, EC 6.3.4.13
   ATP + Glycine + 5-Phospho-beta-D-ribosylamine → H+ + ADP + Phosphate + N1-(5-Phospho-D-ribosyl)glycinamide  (cytosol)
   Genes: Psychrobacter_sp._S40_bc35__testmultiplegenomes.RAST.CDS.2510 or Psychrobacter_sp._S40_bc35__testmultiplegenomes.RAST.CDS.2509 or Psychrobacter_sp._S40_bc35__testmultiplegenomes.RAST.CDS.2508

33. IMP diphosphate phospho D ribosyltransferase, EC 2.4.2.8
   5-Phospho-alpha-D-ribose 1-diphosphate + Hypoxanthine → H+ + Diphosphate + IMP  (cytosol)
   Genes: Psychrobacter_sp._S40_bc35__testmultiplegenomes.RAST.CDS.2583

34. IMP NAD plus oxidoreductase, EC 1.1.1.205
   H2O + NAD+ + IMP ⇌ H+ + NADH + Xanthosine 5'-phosphate  (cytosol)
   Genes: Psychrobacter_sp._S40_bc35__testmultiplegenomes.RAST.CDS.2318

35. Xanthosine 5 phosphate L glutamine amido ligase AMP forming, EC 6.3.5.2
   ATP + H2O + L-Glutamine + Xanthosine 5'-phosphate → 3 H+ + Diphosphate + AMP + L-Glutamate + GMP  (cytosol)
   Genes: Psychrobacter_sp._S40_bc35__testmultiplegenomes.RAST.CDS.1003 or Psychrobacter_sp._S40_bc35__testmultiplegenomes.RAST.CDS.1003

36. Xanthosine 5 phosphate phosphohydrolase, EC 3.1.3.5
   H2O + Xanthosine 5'-phosphate → Phosphate + Xanthosine  (cytosol)
   Genes: Psychrobacter_sp._S40_bc35__testmultiplegenomes.RAST.CDS.107 or Psychrobacter_sp._S40_bc35__testmultiplegenomes.RAST.CDS.656 or Psychrobacter_sp._S40_bc35__testmultiplegenomes.RAST.CDS.1246

37. IMP L aspartate ligase GDP forming, EC 6.3.4.4
   GTP + L-Aspartate + IMP → 2 H+ + Phosphate + GDP + N6-(1,2-Dicarboxyethyl)-AMP  (cytosol)
   Genes: Psychrobacter_sp._S40_bc35__testmultiplegenomes.RAST.CDS.122

38. N6 1 2 dicarboxyethylAMP AMP lyase fumarate forming, EC 4.3.2.2
   N6-(1,2-Dicarboxyethyl)-AMP ⇌ AMP + Fumarate  (cytosol)
   Genes: Psychrobacter_sp._S40_bc35__testmultiplegenomes.RAST.CDS.2753 or Psychrobacter_sp._S40_bc35__testmultiplegenomes.RAST.CDS.2753

39. GMP diphosphate 5 phospho alpha D ribosyltransferase, EC 2.4.2.22, 2.4.2.7, 2.4.2.8
   5-Phospho-alpha-D-ribose 1-diphosphate + Guanine → H+ + Diphosphate + GMP  (cytosol)
   Genes: Psychrobacter_sp._S40_bc35__testmultiplegenomes.RAST.CDS.2583

40. S ureidoglycolate urea lyase glyoxylate forming, EC 4.3.2.3
   (-)-Ureidoglycolate ⇌ Glyoxylate + Urea  (cytosol)
   Genes: Psychrobacter_sp._S40_bc35__testmultiplegenomes.RAST.CDS.231

41. ADP ribose ribophosphohydrolase, EC 3.6.1.-, 3.6.1.13, 3.6.1.21
   H2O + ADPribose → 2 H+ + AMP + Alpha-D-Ribose 5-phosphate  (cytosol)
   Genes: Psychrobacter_sp._S40_bc35__testmultiplegenomes.RAST.CDS.594

42. ATP dAMP phosphotransferase, EC 2.7.4.11, 2.7.4.3
   ATP + H+ + DAMP ⇌ ADP + DADP  (cytosol)
   Genes: Psychrobacter_sp._S40_bc35__testmultiplegenomes.RAST.CDS.1983

43. ATP dADP phosphotransferase, EC 2.7.4.6
   ATP + DADP ⇌ ADP + DATP  (cytosol)
   Genes: Psychrobacter_sp._S40_bc35__testmultiplegenomes.RAST.CDS.120

44. Guanine aminohydrolase, EC 3.5.4.3
   H2O + H+ + Guanine → Ammonium + Xanthine  (cytosol)
   Genes: Psychrobacter_sp._S40_bc35__testmultiplegenomes.RAST.CDS.2756

45. hypoxanthine NAD plus oxidoreductase, EC 1.17.1.4
   H2O + NAD+ + Hypoxanthine ⇌ H+ + NADH + Xanthine  (cytosol)
   Genes: (Psychrobacter_sp._S40_bc35__testmultiplegenomes.RAST.CDS.2758 or Psychrobacter_sp._S40_bc35__testmultiplegenomes.RAST.CDS.2759) or Psychrobacter_sp._S40_bc35__testmultiplegenomes.RAST.CDS.264 or Psychrobacter_sp._S40_bc35__testmultiplegenomes.RAST.CDS.2761 or Psychrobacter_sp._S40_bc35__testmultiplegenomes.RAST.CDS.2761

46. xanthine NAD plus oxidoreductase, EC 1.1.1.204, 1.17.1.4
   H2O + NAD+ + Xanthine → H+ + NADH + Urate  (cytosol)
   Genes: Psychrobacter_sp._S40_bc35__testmultiplegenomes.RAST.CDS.264 or (Psychrobacter_sp._S40_bc35__testmultiplegenomes.RAST.CDS.2761 and Psychrobacter_sp._S40_bc35__testmultiplegenomes.RAST.CDS.2761 and (Psychrobacter_sp._S40_bc35__testmultiplegenomes.RAST.CDS.2758 or Psychrobacter_sp._S40_bc35__testmultiplegenomes.RAST.CDS.2759))

47. 2 Deoxyadenosine 5 monophosphate phosphohydrolase, EC 3.1.3.5
   H2O + DAMP → Phosphate + Deoxyadenosine  (cytosol)
   Genes: Psychrobacter_sp._S40_bc35__testmultiplegenomes.RAST.CDS.656 or Psychrobacter_sp._S40_bc35__testmultiplegenomes.RAST.CDS.107 or Psychrobacter_sp._S40_bc35__testmultiplegenomes.RAST.CDS.1246

48. Deoxyadenosine aminohydrolase, EC 3.5.4.4
   H2O + H+ + Deoxyadenosine → Ammonium + Deoxyinosine  (cytosol)
   Genes: Psychrobacter_sp._S40_bc35__testmultiplegenomes.RAST.CDS.1634

49. XTP pyrophosphohydrolase, EC 3.6.1.-, 3.6.1.19, 3.6.1.66
   H2O + XTP → 2 H+ + Diphosphate + Xanthosine 5'-phosphate  (cytosol)
   Genes: Psychrobacter_sp._S40_bc35__testmultiplegenomes.RAST.CDS.622

50. ATP dIDP phosphotransferase, EC 2.7.4.6
   ATP + DIDP; 2'-deoxyinosine-5'-diphosphate(3-) ⇌ ADP + DITP(4-)  (cytosol)
   Genes: Psychrobacter_sp._S40_bc35__testmultiplegenomes.RAST.CDS.120

51. 2 Deoxyinosine 5 triphosphate pyrophosphohydrolase, EC 3.6.1.-, 3.6.1.19
   H2O + DITP(4-) → 2 H+ + Diphosphate + DIMP C10H12N4O7P  (cytosol)
   Genes: Psychrobacter_sp._S40_bc35__testmultiplegenomes.RAST.CDS.622

52. 5 hydroxyisourate amidohydrolase, EC 3.5.2.17
   H2O + 5-Hydroxyisourate → H+ + 5hxudidzcba  (cytosol)
   Genes: Psychrobacter_sp._S40_bc35__testmultiplegenomes.RAST.CDS.1553 or Psychrobacter_sp._S40_bc35__testmultiplegenomes.RAST.CDS.227

53. R06605
   5hxudidzcba → CO2 + alltn_R  (cytosol)
   Genes: unknown gene

54. RXN 6201x, EC 4.1.1.97
   H+ + 5hxudidzcba → CO2 + (S)-(+)-allantoin  (cytosol)
   Genes: Psychrobacter_sp._S40_bc35__testmultiplegenomes.RAST.CDS.226

55. 2 Deoxyadenosine 5 diphosphate oxidized thioredoxin 2 oxidoreductase, EC 1.17.4.1
   ADP + Reduced thioredoxin → H2O + DADP + Oxidized thioredoxin  (cytosol)
   Genes: Psychrobacter_sp._S40_bc35__testmultiplegenomes.RAST.CDS.2792 or Psychrobacter_sp._S40_bc35__testmultiplegenomes.RAST.CDS.2785

56. 2 Deoxyguanosine 5 diphosphate oxidized thioredoxin 2 oxidoreductase, EC 1.17.4.1
   GDP + Reduced thioredoxin → H2O + DGDP + Oxidized thioredoxin  (cytosol)
   Genes: Psychrobacter_sp._S40_bc35__testmultiplegenomes.RAST.CDS.697 or Psychrobacter_sp._S40_bc35__testmultiplegenomes.RAST.CDS.2792 or Psychrobacter_sp._S40_bc35__testmultiplegenomes.RAST.CDS.2785

57. ATP dGDP phosphotransferase, EC 2.7.4.6
   ATP + DGDP ⇌ ADP + DGTP  (cytosol)
   Genes: Psychrobacter_sp._S40_bc35__testmultiplegenomes.RAST.CDS.120

58. 2 Deoxyguanosine 5 triphosphate diphosphohydrolase, EC 3.6.1.-, 3.6.1.19
   H2O + DGTP → 2 H+ + Diphosphate + DGMP  (cytosol)
   Genes: Psychrobacter_sp._S40_bc35__testmultiplegenomes.RAST.CDS.1162

59. 2 Deoxyguanosine 5 monophosphate phosphohydrolase, EC 3.1.3.5
   H2O + DGMP → Phosphate + Deoxyguanosine  (cytosol)
   Genes: Psychrobacter_sp._S40_bc35__testmultiplegenomes.RAST.CDS.1246 or Psychrobacter_sp._S40_bc35__testmultiplegenomes.RAST.CDS.107 or Psychrobacter_sp._S40_bc35__testmultiplegenomes.RAST.CDS.656

60. ATP dGMP phosphotransferase, EC 2.7.4.12, 2.7.4.8
   ATP + H+ + DGMP ⇌ ADP + DGDP  (cytosol)
   Genes: Psychrobacter_sp._S40_bc35__testmultiplegenomes.RAST.CDS.350

Genes: Psychrobacter_sp._S40_bc35__testmultiplegenomes.RAST.CDS.1162, Psychrobacter_sp._S40_bc35__testmultiplegenomes.RAST.CDS.168, Psychrobacter_sp._S40_bc35__testmultiplegenomes.RAST.CDS.2431, Psychrobacter_sp._S40_bc35__testmultiplegenomes.RAST.CDS.1983, Psychrobacter_sp._S40_bc35__testmultiplegenomes.RAST.CDS.107, Psychrobacter_sp._S40_bc35__testmultiplegenomes.RAST.CDS.656, Psychrobacter_sp._S40_bc35__testmultiplegenomes.RAST.CDS.2677, Psychrobacter_sp._S40_bc35__testmultiplegenomes.RAST.CDS.754, Psychrobacter_sp._S40_bc35__testmultiplegenomes.RAST.CDS.120, Psychrobacter_sp._S40_bc35__testmultiplegenomes.RAST.CDS.350, Psychrobacter_sp._S40_bc35__testmultiplegenomes.RAST.CDS.1987, Psychrobacter_sp._S40_bc35__testmultiplegenomes.RAST.CDS.352, Psychrobacter_sp._S40_bc35__testmultiplegenomes.RAST.CDS.1515, Psychrobacter_sp._S40_bc35__testmultiplegenomes.RAST.CDS.2522, Psychrobacter_sp._S40_bc35__testmultiplegenomes.RAST.CDS.622, Psychrobacter_sp._S40_bc35__testmultiplegenomes.RAST.CDS.231, Psychrobacter_sp._S40_bc35__testmultiplegenomes.RAST.CDS.594, Psychrobacter_sp._S40_bc35__testmultiplegenomes.RAST.CDS.2807, Psychrobacter_sp._S40_bc35__testmultiplegenomes.RAST.CDS.2753, Psychrobacter_sp._S40_bc35__testmultiplegenomes.RAST.CDS.1246, Psychrobacter_sp._S40_bc35__testmultiplegenomes.RAST.CDS.3072, Psychrobacter_sp._S40_bc35__testmultiplegenomes.RAST.CDS.2318, Psychrobacter_sp._S40_bc35__testmultiplegenomes.RAST.CDS.2583, Psychrobacter_sp._S40_bc35__testmultiplegenomes.RAST.CDS.122, Psychrobacter_sp._S40_bc35__testmultiplegenomes.RAST.CDS.1003, Psychrobacter_sp._S40_bc35__testmultiplegenomes.RAST.CDS.1634, Psychrobacter_sp._S40_bc35__testmultiplegenomes.RAST.CDS.2756, Psychrobacter_sp._S40_bc35__testmultiplegenomes.RAST.CDS.2758, Psychrobacter_sp._S40_bc35__testmultiplegenomes.RAST.CDS.2759, Psychrobacter_sp._S40_bc35__testmultiplegenomes.RAST.CDS.264, Psychrobacter_sp._S40_bc35__testmultiplegenomes.RAST.CDS.2761, Psychrobacter_sp._S40_bc35__testmultiplegenomes.RAST.CDS.2510, Psychrobacter_sp._S40_bc35__testmultiplegenomes.RAST.CDS.2509, Psychrobacter_sp._S40_bc35__testmultiplegenomes.RAST.CDS.2508, Psychrobacter_sp._S40_bc35__testmultiplegenomes.RAST.CDS.162, Psychrobacter_sp._S40_bc35__testmultiplegenomes.RAST.CDS.163, Psychrobacter_sp._S40_bc35__testmultiplegenomes.RAST.CDS.1292, Psychrobacter_sp._S40_bc35__testmultiplegenomes.RAST.CDS.1291, Psychrobacter_sp._S40_bc35__testmultiplegenomes.RAST.CDS.1219, Psychrobacter_sp._S40_bc35__testmultiplegenomes.RAST.CDS.1553, Psychrobacter_sp._S40_bc35__testmultiplegenomes.RAST.CDS.227, Psychrobacter_sp._S40_bc35__testmultiplegenomes.RAST.CDS.1417, Psychrobacter_sp._S40_bc35__testmultiplegenomes.RAST.CDS.1418, Psychrobacter_sp._S40_bc35__testmultiplegenomes.RAST.CDS.2792, Psychrobacter_sp._S40_bc35__testmultiplegenomes.RAST.CDS.2785, Psychrobacter_sp._S40_bc35__testmultiplegenomes.RAST.CDS.697, Psychrobacter_sp._S40_bc35__testmultiplegenomes.RAST.CDS.226